Inositol phosphate metabolism in Gardnerella greenwoodii 101
Subsystem of 904144.3 (emmamglass/Gardnerella_Pangenome), a genome-scale metabolic model of Gardnerella greenwoodii 101. It holds 3 reactions and 1 gene.
The model file names no subsystems; reactions are grouped by the subsystem or pathway that their identifiers have in BiGG, VMH, KEGG or MetaCyc, so a group may be only a fragment of its pathway.
The model names genes by KEGG entries, such as gva:HMPREF0424_0896. These are probably homologs, not this organism's own genes.

1. 1D-myo-Inositol 1-phosphate phosphohydrolase (rxn30897_c), EC 3.1.3.25
   Inositol 1-phosphate + H2O -> L-Inositol + Phosphate  (cytosol)
   Genes: gva:HMPREF0424_0896

2. CDPdiacylglycerol:myo-inositol 3-phosphatidyltransferase (rxn06046_c), EC 2.7.8.11
   L-Inositol + CDP-diacylglycerol <-> 1-Phosphatidyl-myo-inositol + CMP + H+  (cytosol)

3. 1D-myo-Inositol 4-phosphate phosphohydrolase (rxn28169_c), EC 3.1.3.25
   Inositol 4-phosphate + H2O -> Phosphate + L-Inositol  (cytosol)
   Genes: gva:HMPREF0424_0896